One subsystem of KBase model GCF_000020005.1, a genome-scale metabolic model of Natranaerobius thermophilus JW/NM-WN-LF: 11 reactions and 11 genes.
The model file names no subsystems; reactions are grouped by the subsystem or pathway that their identifiers have in BiGG, VMH, KEGG or MetaCyc, so a group may be only a fragment of its pathway.

reaction | equation | compartment | EC | gene rule | PMID
N-Acetyl-D-glucosamine-6-phosphate amidohydrolase | H2O + N-Acetyl-D-glucosamine 6-phosphate ⇌ Acetate + D-Glucosamine phosphate | cytosol | 3.5.1.25 | NTHER_RS13975 | -
D-glucosamine-6-phosphate aminohydrolase (ketol isomerizing) | H2O + D-Glucosamine phosphate → NH3 + D-fructose-6-phosphate | cytosol | 3.5.99.6 | NTHER_RS13990 | -
D-Glucosamine 1-phosphate 1,6-phosphomutase | D-Glucosamine1-phosphate ⇌ D-Glucosamine phosphate | cytosol | 5.4.2.10 | NTHER_RS01340 | -
UDP-N-acetylmuramate:NADP+ oxidoreductase | NADP + UDP-MurNAc ⇌ NADPH + H+ + UDP-N-acetylglucosamine enolpyruvate | cytosol | 1.1.1.158, 1.3.1.98 | NTHER_RS05075 | -
Phosphoenolpyruvate:UDP-N-acetyl-D-glucosamine 1-carboxyvinyl-transferase | UDP-N-acetylglucosamine + Phosphoenolpyruvate ⇌ Phosphate + UDP-N-acetylglucosamine enolpyruvate | cytosol | 2.5.1.7 | NTHER_RS14325 and NTHER_RS06610 | -
Acetyl-CoA:D-glucosamine-1-phosphate N-acetyltransferase | Acetyl-CoA + D-Glucosamine1-phosphate → CoA + H+ + N-Acetyl-D-glucosamine1-phosphate | cytosol | 2.3.1.157 | NTHER_RS00350 | -
UTP:N-acetyl-alpha-D-glucosamine-1-phosphate uridylyltransferase | UTP + N-Acetyl-D-glucosamine1-phosphate ⇌ PPi + UDP-N-acetylglucosamine | cytosol | 2.7.7.23 | NTHER_RS00350 | -
UDP-N-acetyl-D-glucosamine 2-epimerase | H2O + UDP-N-acetylglucosamine → UDP + N-Acetyl-D-mannosamine | cytosol | 3.2.1.183, 5.1.3.14 | NTHER_RS14405 | -
UDP-N-acetyl-D-glucosamine 4-epimerase | UDP-N-acetylglucosamine ⇌ UDP-N-acetyl-D-galactosamine | cytosol | 5.1.3.2, 5.1.3.7 | NTHER_RS07945 and NTHER_RS12085 | -
UDP-N-acetyl-D-glucosamine 2-epimerase | UDP-N-acetylglucosamine ⇌ UDP-N-acetyl-D-mannosamine | cytosol | 5.1.3.14 | NTHER_RS14405 | -
UDP-N-acetyl-D-mannosamine:NAD+ 1-oxidoreductase | H2O + 2 NAD + UDP-N-acetyl-D-mannosamine ⇌ 2 NADH + 3 H+ + UDP-N-acetyl-D-mannosaminouronate | cytosol | 1.1.1.-, 1.1.1.336 | NTHER_RS12790 | -

Genes: NTHER_RS14405, NTHER_RS07945, NTHER_RS12085, NTHER_RS13975, NTHER_RS12790, NTHER_RS13990, NTHER_RS05075, NTHER_RS14325, NTHER_RS06610, NTHER_RS00350, NTHER_RS01340

Subsystem: Amino sugar and nucleotide sugar metabolism